Glycine and Serine Metabolism in an organism or community that the file does not name
Subsystem of model_1 (rafaefarrukh/BSc_Thesis), a genome-scale metabolic model of an organism or community that the file does not name. It holds 12 reactions and 15 genes.
The model file names no subsystems; reactions are grouped by the subsystem or pathway that their identifiers have in BiGG, VMH, KEGG or MetaCyc, so a group may be only a fragment of its pathway.

1. 4-hydroxy-L-threonine aldolase
   4-Hydroxy-L-threonine <-> Glycolaldehyde + Glycine  (cytosol)
   Genes: BHNFPM_01009

2. Glycine hydroxymethyltransferase, reversible, EC 2.1.2.1
   L-Serine + 5,6,7,8-Tetrahydrofolate <-> Glycine + H2O + 5,10-Methylenetetrahydrofolate  (cytosol)
   Genes: BHNFPM_04141

3. Glycine C-acetyltransferase, EC 2.3.1.29, 2.3.1.37
   Acetyl-CoA + Glycine <-> L-2-Amino-3-oxobutanoate + CoA  (cytosol)
   Genes: BHNFPM_04240

4. D-serine dehydrogenase
   NADP+ + D-Serine <-> 2-Aminomalonate semialdehyde + H+ + NADPH  (cytosol)
   Genes: BHNFPM_04011

5. L-serine dehydrogenase, EC 1.1.1.276
   NADP+ + L-Serine <-> 2-Aminomalonate semialdehyde + H+ + NADPH  (cytosol)
   Genes: BHNFPM_02388 or BHNFPM_04011

6. Homoserine dehydrogenase  NADH   irreversible, EC 1.1.1.3
   L-Aspartate 4-semialdehyde + H+ + NADH -> L-Homoserine + NAD+  (cytosol)
   Genes: BHNFPM_03559 Closed in the default model.

7. Phosphoglycerate dehydrogenase, EC 1.1.1.95
   3-Phospho-D-glycerate + NAD+ -> 3-Phosphohydroxypyruvate + H+ + NADH  (cytosol)
   Genes: BHNFPM_03751

8. Phosphoserine transaminase, EC 2.6.1.52
   3-Phosphohydroxypyruvate + L-Glutamate -> 2-Oxoglutarate + O-Phospho-L-serine  (cytosol)
   Genes: BHNFPM_03752

9. Phosphoserine phosphatase (L-serine), EC 3.1.3.3
   H2O + O-Phospho-L-serine -> Phosphate + L-Serine  (cytosol)
   Genes: BHNFPM_00346

10. L-serine deaminase, EC 4.3.1.15, 4.3.1.17, 4.3.1.19
   L-Serine -> Ammonium + Pyruvate  (cytosol)
   Genes: BHNFPM_00560 or (BHNFPM_01994 and BHNFPM_01995)

11. S-2-hydroxyglutarate oxidase
   (S)-2-Hydroxyglutarate + O2 -> 2-Oxoglutarate + Hydrogen peroxide  (cytosol)
   Genes: BHNFPM_01469

12. L-threonine dehydrogenase, EC 1.1.1.103
   NAD+ + L-Threonine -> L-2-Amino-3-oxobutanoate + H+ + NADH  (cytosol)
   Genes: BHNFPM_01188 or BHNFPM_04239